Caprolactam degradation in Escherichia coli (strain K12 / W3110 / ATCC 27325 / DSM 5911)
Subsystem of Path2Models BMID000000140427, a genome-scale metabolic model of Escherichia coli (strain K12 / W3110 / ATCC 27325 / DSM 5911). It holds 2 reactions and 4 genes.
The model assigns no subsystems; reactions are grouped by the KEGG pathway of their KEGG reaction, so a group may be only a fragment of its pathway. Arrows are two-way because the pipeline did not curate directions.

- H2O + 2,3-didehydroadipoyl-CoA <-> 3-hydroxyadipyl-CoA in the intracellular. (3S)-3-hydroxyacyl-CoA hydro-lyase (EC 4.2.1.17), encoded by Y75_p1370 or Y75_p2307 or Y75_p3334.
- H(+) + NADH(2-) + 3-oxoadipyl-CoA(5-) <-> 3-hydroxyadipyl-CoA + NAD(+) in the intracellular. (S)-3-hydroxyacyl-CoA:NAD+ oxidoreductase (EC 1.1.1.157, 1.1.1.35), encoded by Y75_p1372 or Y75_p2307 or Y75_p3334.